Biosynthesis of secondary metabolites - Nocardioides sp. QY071 (part 2 of 2)
KEGG pathway nocq01110
Organism: Nocardioides sp. QY071 (Prokaryotes > Bacteria > Actinomycetota > Nocardioides)
Projected from a reference pathway through KEGG orthologs, so not all of it need apply to this organism.
Only part of this genome's gene assignments is listed here.

Further reactions
  1-(2-Carboxyphenylamino)-1-deoxy-D-ribulose 5-phosphate <=> Indoleglycerol phosphate. 1-(2-Carboxyphenylamino)-1-deoxy-D-ribulose 5-phosphate <=> Indoleglycerol phosphate + CO2 + H2O (R03508, EC 4.1.1.48). Catalysed by indole-3-glycerol phosphate synthase: trpC (QI633_04040), trpC (QI633_15285).
  Indoleglycerol phosphate <=> L-Tryptophan. L-Serine + Indoleglycerol phosphate <=> L-Tryptophan + D-Glyceraldehyde 3-phosphate + H2O (R02722, EC 4.2.1.20). Catalysed by tryptophan synthase alpha chain: trpA.
  Phenylpyruvate <=> L-Phenylalanine. L-Phenylalanine + 2-Oxoglutarate <=> Phenylpyruvate + L-Glutamate (R00694, EC 2.6.1.9). Catalysed by histidinol-phosphate aminotransferase: QI633_00620.
  L-Histidine => Hercynine. L-Histidine + 3 S-Adenosyl-L-methionine + H+ <=> Hercynine + 3 S-Adenosyl-L-homocysteine (R01169, EC 2.1.1.44). Catalysed by L-histidine Nalpha-methyltransferase: egtD (QI633_00130).
  Ultra-long-chain mono-unsaturated trans-2-enoyl-[acyl-carrier protein] <=> Ultra-long-chain mono-unsaturated acyl-[acyl-carrier protein]. Ultra-long-chain mono-unsaturated acyl-[acyl-carrier protein] + NAD+ <=> Ultra-long-chain mono-unsaturated trans-2-enoyl-[acyl-carrier protein] + NADH + H+ (R13269, EC 1.3.1.118). Catalysed by meromycolic acid enoyl-[acyl-carrier protein] reductase: fabI (QI633_13695).
  Ultra-long-chain di-unsaturated trans-2-enoyl-[acyl-carrier protein] <=> Ultra-long-chain di-unsaturated acyl-[acyl-carrier protein]. Ultra-long-chain di-unsaturated acyl-[acyl-carrier protein] + NAD+ <=> Ultra-long-chain di-unsaturated trans-2-enoyl-[acyl-carrier protein] + NADH + H+ (R13273, EC 1.3.1.118). Catalysed by meromycolic acid enoyl-[acyl-carrier protein] reductase: fabI.
  Acetate <=> Acetyl-CoA. ATP + Acetate + CoA <=> AMP + Diphosphate + Acetyl-CoA (R00235, EC 6.2.1.1). Catalysed by acetyl-CoA synthetase: acs (QI633_01015).
  Propanoyl-CoA + Acetyl-CoA <=> 2-Methylacetoacetyl-CoA. Propanoyl-CoA + Acetyl-CoA <=> CoA + 2-Methylacetoacetyl-CoA (R00927, EC 2.3.1.16). Catalysed by acetyl-CoA acyltransferase: QI633_08710, QI633_08730.
  Pyruvate <=> Phosphoenolpyruvate. ATP + Pyruvate <=> ADP + Phosphoenolpyruvate (R00200, EC 2.7.1.40). Catalysed by pyruvate kinase: pyk (QI633_15250).
  Pyruvate <=> Acetyl-CoA. Pyruvate + CoA + NAD+ <=> Acetyl-CoA + CO2 + NADH + H+ (R00209, EC 1.2.1.104). Catalysed by pyruvate dehydrogenase E1 component subunit alpha: pdhA (QI633_12385); pyruvate dehydrogenase E1 component: aceE (QI633_09740), aceE (QI633_24040); dihydrolipoyl dehydrogenase: lpdA; pyruvate dehydrogenase E2 component (dihydrolipoyllysine-residue acetyltransferase): QI633_12375.
  Sinapyl alcohol <=> Syringyl lignin (R03919, EC 1.11.1.21). Catalysed by catalase-peroxidase: katG (QI633_08955).
  Dopamine <=> 3,4-Dihydroxyphenylacetaldehyde. Dopamine + H2O + Oxygen <=> 3,4-Dihydroxyphenylacetaldehyde + Ammonia + Hydrogen peroxide (R04300, EC 1.4.3.4). Catalysed by monoamine oxidase: QI633_03760.
  L-Tyrosine <=> 3-(4-Hydroxyphenyl)pyruvate. L-Tyrosine + 2-Oxoglutarate <=> 3-(4-Hydroxyphenyl)pyruvate + L-Glutamate (R00734, EC 2.6.1.9). Catalysed by histidinol-phosphate aminotransferase: QI633_00620.
  Coniferyl alcohol <=> Guaiacyl lignin (R02596, EC 1.11.1.21). Catalysed by catalase-peroxidase: katG.
  4-Coumaryl alcohol <=> p-Hydroxyphenyl lignin (R04007, EC 1.11.1.21). Catalysed by catalase-peroxidase: katG.
  Isopentenyl diphosphate + Geranyl diphosphate <=> 2-cis,6-trans-Farnesyl diphosphate. Geranyl diphosphate + Isopentenyl diphosphate <=> 2-cis,6-trans-Farnesyl diphosphate + Diphosphate (R08528, EC 2.5.1.68). Catalysed by short-chain Z-isoprenyl diphosphate synthase: QI633_20130.
  Dimethylallyl diphosphate <=> tRNA containing 6-isopentenyladenosine. Dimethylallyl diphosphate + tRNA adenine <=> Diphosphate + tRNA containing 6-isopentenyladenosine (R01122, EC 2.5.1.75). Catalysed by tRNA dimethylallyltransferase: miaA (QI633_21600).
  2-Oxoglutarate <=> Succinyl-CoA. 2-Oxoglutarate + CoA + NAD+ <=> Succinyl-CoA + CO2 + NADH + H+ (R08549, EC 1.2.1.105). Catalysed by dihydrolipoyl dehydrogenase: lpdA; multifunctional 2-oxoglutarate metabolism enzyme: QI633_16455.
  L-Glutamate <=> 2-Oxoglutarate. 2 L-Glutamate + NADP+ <=> L-Glutamine + 2-Oxoglutarate + NADPH + H+ (R00114, EC 1.4.1.13). Catalysed by glutamate synthase (NADPH) large chain: gltB (QI633_15260); glutamate synthase (NADPH) small chain: QI633_15255.
  L-Glutamate <=> L-Glutamyl 5-phosphate. ATP + L-Glutamate <=> ADP + L-Glutamyl 5-phosphate (R00239, EC 2.7.2.11). Catalysed by glutamate 5-kinase: proB (QI633_07270).
  N-Acetyl-L-glutamate <=> N-Acetyl-L-glutamate 5-phosphate. ATP + N-Acetyl-L-glutamate <=> ADP + N-Acetyl-L-glutamate 5-phosphate (R02649, EC 2.7.2.8). Catalysed by acetylglutamate kinase: argB (QI633_14395).
  Uroporphyrinogen I <=> Coproporphyrinogen I. Uroporphyrinogen I <=> Coproporphyrinogen I + 4 CO2 (R04972, EC 4.1.1.37). Catalysed by uroporphyrinogen decarboxylase: hemE.
  3-Phospho-D-glycerate <=> 3-Phosphonooxypyruvate. 3-Phospho-D-glycerate + NAD+ <=> 3-Phosphonooxypyruvate + NADH + H+ (R01513, EC 1.1.1.95). Catalysed by D-3-phosphoglycerate dehydrogenase / 2-oxoglutarate reductase: serA (QI633_07555), serA (QI633_15070).
  L-Serine <=> Pyruvate. L-Serine <=> Pyruvate + Ammonia (R00220, EC 4.3.1.19). Catalysed by threonine dehydratase: ilvA (QI633_23065).
  L-Serine <=> O-Phospho-L-serine. O-Phospho-L-serine + H2O <=> L-Serine + Orthophosphate (R00582, EC 3.1.3.3). Catalysed by phosphoserine phosphatase: serB (QI633_13680).
  O-Phospho-L-serine <=> 3-Phosphonooxypyruvate. O-Phospho-L-serine + 2-Oxoglutarate <=> 3-Phosphonooxypyruvate + L-Glutamate (R04173, EC 2.6.1.52). Catalysed by phosphoserine aminotransferase: serC (QI633_03215).
  L-Serine <=> L-Cysteine. L-Serine + Hydrogen sulfide <=> L-Cysteine + H2O (R00891, EC 4.2.1.22). Catalysed by cystathionine beta-synthase: QI633_18785.
  L-Serine <=> L-Cystathionine. L-Serine + L-Homocysteine <=> L-Cystathionine + H2O (R01290, EC 4.2.1.22). Catalysed by cystathionine beta-synthase: QI633_18785.
  2-(2'-Methylthio)ethylmalic acid <=> 3-(2'-Methylthio)ethylmalic acid (R08620, EC 4.2.1.170). Catalysed by 3-isopropylmalate/(R)-2-methylmalate dehydratase large subunit: leuC.
  2-Oxo-5-methylthiopentanoic acid <=> Homomethionine. 2-Oxo-5-methylthiopentanoic acid + L-Amino acid <=> Homomethionine + 2-Oxo acid (R08622, EC 2.6.1.-). Catalysed by branched-chain amino acid aminotransferase: QI633_07640.
  2-Phospho-D-glycerate <=> Phosphoenolpyruvate. 2-Phospho-D-glycerate <=> Phosphoenolpyruvate + H2O (R00658, EC 4.2.1.11). Catalysed by enolase 1/2/3: eno (QI633_18885).
  2-Phospho-D-glycerate <=> 3-Phospho-D-glycerate (R01518, EC 5.4.2.11). Catalysed by 2,3-bisphosphoglycerate-dependent phosphoglycerate mutase: QI633_04305.
  Ammonia <=> L-Glutamine. L-Glutamine + H2O <=> L-Glutamate + Ammonia (R00256, EC 3.5.1.2, 6.3.5.5). Catalysed by carbamoyl-phosphate synthase large subunit: carB; carbamoyl-phosphate synthase small subunit: carA; phosphoribosylformylglycinamidine synthase subunit PurQ / glutaminase: purQ (QI633_22895).
  L-Proline <=> (S)-1-Pyrroline-5-carboxylate. L-Proline + NAD+ <=> (S)-1-Pyrroline-5-carboxylate + NADH + H+ (R01248, EC 1.5.1.2). Catalysed by pyrroline-5-carboxylate reductase: proC (QI633_01410), proC (QI633_02390).
  L-Proline <=> (S)-1-Pyrroline-5-carboxylate. L-Proline + NADP+ <=> (S)-1-Pyrroline-5-carboxylate + NADPH + H+ (R01251, EC 1.5.1.2). Catalysed by pyrroline-5-carboxylate reductase: proC.
  ATP + Glycerol <=> ADP + sn-Glycerol 3-phosphate (R00847, EC 2.7.1.30). Catalysed by glycerol kinase: glpK (QI633_13750).
  ADP <=> ATP. ATP + NDP <=> ADP + Nucleoside triphosphate (R00331, EC 2.7.4.6). Catalysed by nucleoside-diphosphate kinase: ndk (QI633_07085).
  L-Ornithine <=> L-Glutamate 5-semialdehyde. L-Ornithine + 2-Oxoglutarate <=> L-Glutamate 5-semialdehyde + L-Glutamate (R00667, EC 2.6.1.13). Catalysed by ornithine--oxo-acid transaminase: rocD (QI633_00460).
  N-Acetyl-L-glutamate 5-semialdehyde <=> N-Acetyl-L-glutamate 5-phosphate. N-Acetyl-L-glutamate 5-semialdehyde + Orthophosphate + NADP+ <=> N-Acetyl-L-glutamate 5-phosphate + NADPH + H+ (R03443, EC 1.2.1.38). Catalysed by N-acetyl-gamma-glutamyl-phosphate reductase: argC (QI633_14410).
  D-Ribulose 5-phosphate <=> D-Xylulose 5-phosphate (R01529, EC 5.1.3.1). Catalysed by ribulose-phosphate 3-epimerase: rpe (QI633_11855).
  D-Fructose 6-phosphate <=> D-Fructose 1,6-bisphosphate. ATP + D-Fructose 6-phosphate <=> ADP + D-Fructose 1,6-bisphosphate (R00756, EC 2.7.1.11). Catalysed by ATP-dependent phosphofructokinase / diphosphate-dependent phosphofructokinase: QI633_15655.
  D-Fructose 1,6-bisphosphate <=> Glycerone phosphate + D-Glyceraldehyde 3-phosphate (R01068, EC 4.1.2.13). Catalysed by fructose 1,6-bisphosphate aldolase/phosphatase: fbp (QI633_12405); fructose-bisphosphate aldolase, class II: fbaA (QI633_23070).
  D-Glyceraldehyde 3-phosphate <=> Glycerone phosphate (R01015, EC 5.3.1.1). Catalysed by triosephosphate isomerase (TIM): tpiA (QI633_13955).
  D-Glyceraldehyde 3-phosphate <=> 3-Phospho-D-glyceroyl phosphate. D-Glyceraldehyde 3-phosphate + Orthophosphate + NAD+ <=> 3-Phospho-D-glyceroyl phosphate + NADH + H+ (R01061, EC 1.2.1.12). Catalysed by glyceraldehyde 3-phosphate dehydrogenase (phosphorylating): QI633_01805, gap (QI633_13965).
  D-Glyceraldehyde 3-phosphate + D-Fructose 6-phosphate <=> D-Erythrose 4-phosphate + D-Xylulose 5-phosphate. D-Fructose 6-phosphate + D-Glyceraldehyde 3-phosphate <=> D-Erythrose 4-phosphate + D-Xylulose 5-phosphate (R01067, EC 2.2.1.1). Catalysed by transketolase: tkt (QI633_13925).
  D-Glyceraldehyde 3-phosphate + Sedoheptulose 7-phosphate <=> D-Xylulose 5-phosphate + D-Ribose 5-phosphate. Sedoheptulose 7-phosphate + D-Glyceraldehyde 3-phosphate <=> D-Ribose 5-phosphate + D-Xylulose 5-phosphate (R01641, EC 2.2.1.1). Catalysed by transketolase: tkt.
  D-Glyceraldehyde 3-phosphate + Sedoheptulose 7-phosphate <=> D-Erythrose 4-phosphate + D-Fructose 6-phosphate. Sedoheptulose 7-phosphate + D-Glyceraldehyde 3-phosphate <=> D-Erythrose 4-phosphate + D-Fructose 6-phosphate (R08575, EC 2.2.1.2). Catalysed by transaldolase: tal (QI633_13930).
  D-Fructose 6-phosphate <=> D-Fructose 1,6-bisphosphate. D-Fructose 1,6-bisphosphate + H2O <=> D-Fructose 6-phosphate + Orthophosphate (R00762, EC 3.1.3.11). Catalysed by fructose 1,6-bisphosphate aldolase/phosphatase: fbp; fructose-1,6-bisphosphatase II: glpX (QI633_04940).
  D-Fructose 6-phosphate <=> D-Fructose 1,6-bisphosphate. Diphosphate + D-Fructose 6-phosphate <=> Orthophosphate + D-Fructose 1,6-bisphosphate (R00764, EC 2.7.1.90). Catalysed by ATP-dependent phosphofructokinase / diphosphate-dependent phosphofructokinase: QI633_15655.
  2-Oxoadipate <=> Glutaryl-CoA. 2-Oxoadipate + CoA + NAD+ <=> Glutaryl-CoA + CO2 + NADH + H+ (R01933, EC 1.2.1.-). Catalysed by dihydrolipoyl dehydrogenase: lpdA.
  Indole <=> L-Tryptophan. L-Serine + Indole <=> L-Tryptophan + H2O (R00674, EC 4.2.1.20). Catalysed by tryptophan synthase alpha chain: trpA.
  alpha-D-Glucose 6-phosphate <=> beta-D-Glucose 6-phosphate (R02739, EC 5.3.1.9). Catalysed by glucose-6-phosphate isomerase: pgi (QI633_13935).
  beta-D-Glucose 6-phosphate <=> D-Glucono-1,5-lactone 6-phosphate. beta-D-Glucose 6-phosphate + NADP+ <=> D-Glucono-1,5-lactone 6-phosphate + NADPH + H+ (R02736, EC 1.1.1.363, 1.1.1.49). Catalysed by glucose-6-phosphate 1-dehydrogenase: zwf (QI633_01620), zwf (QI633_05200), zwf (QI633_07750).
  D-Glucono-1,5-lactone 6-phosphate <=> 6-Phospho-D-gluconate. D-Glucono-1,5-lactone 6-phosphate + H2O <=> 6-Phospho-D-gluconate (R02035, EC 3.1.1.31). Catalysed by 6-phosphogluconolactonase: pgl (QI633_13940).
  6-Phospho-D-gluconate <=> D-Ribulose 5-phosphate. 6-Phospho-D-gluconate + NADP+ <=> D-Ribulose 5-phosphate + CO2 + NADPH + H+ (R01528, EC 1.1.1.44). Catalysed by 6-phosphogluconate dehydrogenase: gnd (QI633_00015).
  6-Phospho-D-gluconate <=> D-Ribulose 5-phosphate. 6-Phospho-D-gluconate + NAD+ <=> D-Ribulose 5-phosphate + CO2 + NADH + H+ (R10221, EC 1.1.1.343). Catalysed by 6-phosphogluconate dehydrogenase: gnd.
  beta-D-Glucose 6-phosphate <=> D-Glucono-1,5-lactone 6-phosphate. beta-D-Glucose 6-phosphate + NAD+ <=> D-Glucono-1,5-lactone 6-phosphate + NADH + H+ (R10907, EC 1.1.1.363). Catalysed by glucose-6-phosphate 1-dehydrogenase: zwf.
  alpha-D-Glucose 6-phosphate <=> beta-D-Fructose 6-phosphate (R02740, EC 5.3.1.9). Catalysed by glucose-6-phosphate isomerase: pgi.
  alpha-D-Glucose 6-phosphate <=> D-Fructose 6-phosphate (R13199, EC 5.3.1.9). Catalysed by glucose-6-phosphate isomerase: pgi.
  D-Glucose 6-phosphate <=> D-Fructose 6-phosphate (R00771, EC 5.3.1.9). Catalysed by glucose-6-phosphate isomerase: pgi.
  Starch <=> D-Glucose 1-phosphate. Starch + Orthophosphate <=> Amylose + D-Glucose 1-phosphate (R02111, EC 2.4.1.1). Catalysed by glycogen phosphorylase: glgP (QI633_08845).
  Starch <=> Maltose + Dextrin. Starch <=> Dextrin + Maltose (R02112, EC 3.2.1.1). Catalysed by maltose alpha-D-glucosyltransferase / alpha-amylase: treS (QI633_08830).
  Maltodextrin <=> Maltose. Maltodextrin + H2O <=> Maltose (R11262, EC 3.2.1.1). Catalysed by maltose alpha-D-glucosyltransferase / alpha-amylase: treS.
  Succinate <=> Succinyl-CoA. ATP + Succinate + CoA <=> ADP + Orthophosphate + Succinyl-CoA (R00405, EC 6.2.1.5). Catalysed by succinyl-CoA synthetase alpha subunit: sucD (QI633_05440); succinyl-CoA synthetase beta subunit: sucC (QI633_05435).
  Succinate <=> Fumarate. Quinone + Succinate <=> Hydroquinone + Fumarate (R02164, EC 1.3.5.1). Catalysed by succinate dehydrogenase flavoprotein subunit: QI633_05570.
  L-Threonine <=> 2-Oxobutanoate. L-Threonine <=> 2-Oxobutanoate + Ammonia (R00996, EC 4.3.1.19). Catalysed by threonine dehydratase: ilvA.
  Penicillin <=> 6-Aminopenicillanate. Penicillin + H2O <=> Carboxylate + 6-Aminopenicillanate (R02170, EC 3.5.1.11). Catalysed by penicillin G amidase: QI633_01055, QI633_03890.
  Aminofructose 6-phosphate <=> Iminoerythrose 4-phosphate. Aminofructose 6-phosphate + D-Ribose 5-phosphate <=> Iminoerythrose 4-phosphate + Sedoheptulose 7-phosphate (R06590, EC 2.2.1.1). Catalysed by transketolase: tkt.
  IMP <=> 1-(5'-Phosphoribosyl)-5-formamido-4-imidazolecarboxamide. IMP + H2O <=> 1-(5'-Phosphoribosyl)-5-formamido-4-imidazolecarboxamide (R01127, EC 3.5.4.10). Catalysed by phosphoribosylaminoimidazolecarboxamide formyltransferase / IMP cyclohydrolase: purH (QI633_05480).
  Xanthosine 5'-phosphate <=> Xanthine. Xanthosine 5'-phosphate + Diphosphate <=> Xanthine + 5-Phospho-alpha-D-ribose 1-diphosphate (R02142, EC 2.4.2.8). Catalysed by hypoxanthine phosphoribosyltransferase: hpt (QI633_02160).
  Sulfate <=> Adenylyl sulfate. ATP + Sulfate <=> Diphosphate + Adenylyl sulfate (R00529, EC 2.7.7.4). Catalysed by sulfate adenylyltransferase subunit 1: QI633_22230; sulfate adenylyltransferase subunit 2: cysD (QI633_22225).
  Ethanol <=> Acetaldehyde. Ethanol + NAD+ <=> Acetaldehyde + NADH + H+ (R00754, EC 1.1.1.1). Catalysed by alcohol dehydrogenase, propanol-preferring: QI633_12360.
  5-Phosphoribosylamine <=> 5-Phospho-alpha-D-ribose 1-diphosphate. 5-Phosphoribosylamine + Diphosphate + L-Glutamate <=> L-Glutamine + 5-Phospho-alpha-D-ribose 1-diphosphate + H2O (R01072, EC 2.4.2.14). Catalysed by amidophosphoribosyltransferase: purF (QI633_22825).
  L-Leucine <=> 4-Methyl-2-oxopentanoate. L-Leucine + 2-Oxoglutarate <=> 4-Methyl-2-oxopentanoate + L-Glutamate (R01090, EC 2.6.1.42). Catalysed by branched-chain amino acid aminotransferase: QI633_07640.
  Butanoyl-CoA <=> Crotonoyl-CoA. Butanoyl-CoA + FAD <=> FADH2 + Crotonoyl-CoA (R01175, EC 1.3.8.7). Catalysed by acyl-CoA dehydrogenase: QI633_10320, QI633_19870.
  (S)-3-Hydroxybutanoyl-CoA <=> Crotonoyl-CoA. (S)-3-Hydroxybutanoyl-CoA <=> Crotonoyl-CoA + H2O (R03026, EC 4.2.1.17). Catalysed by enoyl-CoA hydratase: QI633_08860.
  (S)-2-Methylbutanoyl-CoA <=> 2-Methylbut-2-enoyl-CoA. (S)-2-Methylbutanoyl-CoA + Acceptor <=> 2-Methylbut-2-enoyl-CoA + Reduced acceptor (R03172, EC 1.3.8.7). Catalysed by acyl-CoA dehydrogenase: QI633_10320, QI633_19870.
  5-Phosphoribosylamine <=> 5'-Phosphoribosylglycinamide. ATP + 5-Phosphoribosylamine + Glycine <=> ADP + Orthophosphate + 5'-Phosphoribosylglycinamide (R04144, EC 6.3.4.13). Catalysed by phosphoribosylamine---glycine ligase: purD (QI633_23000).
  5'-Phosphoribosylglycinamide <=> 5'-Phosphoribosyl-N-formylglycinamide. 10-Formyltetrahydrofolate + 5'-Phosphoribosylglycinamide <=> Tetrahydrofolate + 5'-Phosphoribosyl-N-formylglycinamide (R04325, EC 2.1.2.2). Catalysed by phosphoribosylglycinamide formyltransferase 1: purN (QI633_05475).
  5'-Phosphoribosyl-N-formylglycinamide <=> 2-(Formamido)-N1-(5'-phosphoribosyl)acetamidine. ATP + 5'-Phosphoribosyl-N-formylglycinamide + L-Glutamine + H2O <=> ADP + Orthophosphate + 2-(Formamido)-N1-(5'-phosphoribosyl)acetamidine + L-Glutamate (R04463, EC 6.3.5.3). Catalysed by phosphoribosylformylglycinamidine synthase subunit PurS: purS (QI633_22900); phosphoribosylformylglycinamidine synthase subunit PurQ / glutaminase: purQ; phosphoribosylformylglycinamidine synthase subunit PurL: purL (QI633_22865).
  2-(Formamido)-N1-(5'-phosphoribosyl)acetamidine <=> Aminoimidazole ribotide. ATP + 2-(Formamido)-N1-(5'-phosphoribosyl)acetamidine <=> ADP + Orthophosphate + Aminoimidazole ribotide (R04208, EC 6.3.3.1). Catalysed by phosphoribosylformylglycinamidine cyclo-ligase: purM (QI633_22820).
  5-Carboxyamino-1-(5-phospho-D-ribosyl)imidazole <=> 1-(5-Phospho-D-ribosyl)-5-amino-4-imidazolecarboxylate (R07405, EC 5.4.99.18). Catalysed by 5-(carboxyamino)imidazole ribonucleotide mutase: purE (QI633_06680).
  1-(5'-Phosphoribosyl)-5-amino-4-(N-succinocarboxamide)-imidazole <=> 1-(5'-Phosphoribosyl)-5-amino-4-imidazolecarboxamide. 1-(5'-Phosphoribosyl)-5-amino-4-(N-succinocarboxamide)-imidazole <=> Fumarate + 1-(5'-Phosphoribosyl)-5-amino-4-imidazolecarboxamide (R04559, EC 4.3.2.2). Catalysed by adenylosuccinate lyase: purB (QI633_22980).
  1-(5'-Phosphoribosyl)-5-amino-4-imidazolecarboxamide <=> 1-(5'-Phosphoribosyl)-5-formamido-4-imidazolecarboxamide. 10-Formyltetrahydrofolate + 1-(5'-Phosphoribosyl)-5-amino-4-imidazolecarboxamide <=> Tetrahydrofolate + 1-(5'-Phosphoribosyl)-5-formamido-4-imidazolecarboxamide (R04560, EC 2.1.2.3). Catalysed by phosphoribosylaminoimidazolecarboxamide formyltransferase / IMP cyclohydrolase: purH.
  (2S,3S)-3-Hydroxy-2-methylbutanoyl-CoA <=> 2-Methylbut-2-enoyl-CoA. (2S,3S)-3-Hydroxy-2-methylbutanoyl-CoA <=> 2-Methylbut-2-enoyl-CoA + H2O (R04204, EC 4.2.1.17). Catalysed by enoyl-CoA hydratase: QI633_08860.
  Butanoyl-CoA <=> Crotonoyl-CoA. Butanoyl-CoA + NADP+ <=> Crotonoyl-CoA + NADPH + H+ (R09738, EC 1.3.1.86). Catalysed by crotonyl-CoA reductase: ccrA (QI633_16160).
  Links Very-long-chain acyl-[acyl-carrier protein] and Very-long-chain trans-2-enoyl-[acyl-carrier protein]. Very-long-chain acyl-[acyl-carrier protein] + NAD+ <=> Very-long-chain trans-2-enoyl-[acyl-carrier protein] + NADH + H+ (R13265, EC 1.3.1.118). Catalysed by meromycolic acid enoyl-[acyl-carrier protein] reductase: fabI.
  alpha,alpha'-Trehalose 6-phosphate <=> alpha,alpha-Trehalose. alpha,alpha'-Trehalose 6-phosphate + H2O <=> alpha,alpha-Trehalose + Orthophosphate (R02778, EC 3.1.3.12). Catalysed by trehalose 6-phosphate phosphatase: otsB (QI633_06035).
  (S)-3-Methyl-2-oxopentanoic acid + Enzyme N6-(lipoyl)lysine <=> [Dihydrolipoyllysine-residue (2-methylpropanoyl)transferase] S-(2-methylbutanoyl)dihydrolipoyllysine + CO2 (R04225, EC 1.2.4.4). Catalysed by 2-oxoisovalerate dehydrogenase E1 component subunit alpha: pdhA (QI633_23610).
  Enzyme N6-(dihydrolipoyl)lysine + NAD+ <=> Enzyme N6-(lipoyl)lysine + NADH + H+ (R07618, EC 1.8.1.4). Catalysed by dihydrolipoyl dehydrogenase: lpdA.
  Long-chain acyl-[acyl-carrier protein] + NAD+ <=> Long-chain trans-2-enoyl-[acyl-carrier protein] + NADH + H+ (R13261, EC 1.3.1.118). Catalysed by meromycolic acid enoyl-[acyl-carrier protein] reductase: fabI.

Modules complete in this genome
  Valine/isoleucine biosynthesis, pyruvate => valine / 2-oxobutanoate => isoleucine (M00019)
  Histidine biosynthesis, PRPP => histidine (M00026)
  Leucine biosynthesis, 2-oxoisovalerate => 2-oxoisocaproate (M00432)
  dTDP-L-Rha biosynthesis, Glc-1P => dTDP-L-Rha (M00793)
